SRR9206143.asm1 (Gibbons-Lab/2021_microbiome_course_data): Transport, solvent extrusion
Organism: an organism or community that the file does not name
15 reactions and 5 genes.
The model file names no subsystems; reactions are grouped by the subsystem or pathway that their identifiers have in BiGG, VMH, KEGG or MetaCyc, so a group may be only a fragment of its pathway.

- Ampicillin [cytosol] + H+ [periplasm] => Ampicillin [extracellular space] + H+ [cytosol]. Ampicilin  transport out via proton antiport TtgABC system  cytoplasmexternal, encoded by k141_116_8 or (k141_10_22 and k141_141_33 and k141_75_22).
- Ampicillin [periplasm] + H+ [periplasm] => Ampicillin [extracellular space] + H+ [cytosol]. Ampicilin  transport out via proton antiport TtgABC system  periplasmexternal, encoded by k141_116_8 or (k141_10_22 and k141_141_33 and k141_75_22).
- Chloramphenicol [cytosol] + H+ [periplasm] => Chloramphenicol [extracellular space] + H+ [cytosol]. Chloramphenicol extrusion, encoded by k141_116_8 or (k141_10_22 and k141_141_33 and k141_75_22).
- Formaldehyde [cytosol] + H+ [periplasm] => Formaldehyde [extracellular space] + H+ [cytosol]. Formaldehyde extrusion pump, encoded by k141_10_22 and k141_141_33 and k141_75_22.
- Formaldehyde [cytosol] + H+ [periplasm] => Formaldehyde [periplasm] + H+ [cytosol]. Formaldehyde extrusion  pp, encoded by k141_8_13.
- H+ [periplasm] + Indole 3 acetate [cytosol] => H+ [cytosol] + Indole 3 acetate [periplasm]. Indole 3 acetic acid export  periplasm, no gene assigned.
- H+ [periplasm] + Indole [cytosol] => H+ [cytosol] + Indole [extracellular space]. Indole transport out via proton antiport  cytosolexternal, encoded by k141_116_8 or (k141_10_22 and k141_141_33 and k141_75_22).
- H+ [periplasm] + Indole [periplasm] => H+ [cytosol] + Indole [extracellular space]. Indole transport out via proton antiport  periplasmexternal, encoded by k141_116_8 or (k141_10_22 and k141_141_33 and k141_75_22).
- H+ [periplasm] + M-Xylene [cytosol] => H+ [cytosol] + M-Xylene [extracellular space]. M xylene  transport out via proton antiport  cytosolexternal, encoded by k141_116_8 or (k141_10_22 and k141_141_33 and k141_75_22).
- H+ [periplasm] + M-Xylene [periplasm] => H+ [cytosol] + M-Xylene [extracellular space]. M xylene transport out via proton antiport  periplasmexternal, encoded by k141_116_8 or (k141_10_22 and k141_141_33 and k141_75_22).
- H+ [periplasm] + P-methyltoluene [cytosol] => H+ [cytosol] + P-methyltoluene [extracellular space]. P xylene  transport out via proton antiport  cytosolexternal, encoded by k141_116_8 or (k141_10_22 and k141_141_33 and k141_75_22).
- H+ [periplasm] + P-methyltoluene [periplasm] => H+ [cytosol] + P-methyltoluene [extracellular space]. P xylene transport out via proton antiport  periplasmexternal, encoded by k141_116_8 or (k141_10_22 and k141_141_33 and k141_75_22).
- H+ [periplasm] + Toluene [cytosol] => H+ [cytosol] + Toluene [extracellular space]. Toluene  transport out via proton antiport  cytosolexternal, encoded by k141_116_8 or (k141_10_22 and k141_141_33 and k141_75_22).
- H+ [periplasm] + Toluene [periplasm] => H+ [cytosol] + Toluene [extracellular space]. Toluene transport out via proton antiport  periplasmexternal, encoded by k141_116_8 or (k141_10_22 and k141_141_33 and k141_75_22).
- H+ [periplasm] + Tetracycline [cytosol] => H+ [cytosol] + Tetracycline [extracellular space]. Tetracycline transport via TtgABC  system, encoded by k141_116_8 or (k141_10_22 and k141_141_33 and k141_75_22).